One subsystem of Path2Models BMID000000140514, a genome-scale metabolic model of Exiguobacterium sibiricum (strain DSM 17290 / JCM 13490 / 255-15): 29 reactions and 20 genes.
The model assigns no subsystems; reactions are grouped by the KEGG pathway of their KEGG reaction, so a group may be only a fragment of its pathway. Arrows are two-way because the pipeline did not curate directions.

reaction | equation | compartment | EC | gene rule | PMID
L-serine hydro-lyase [adding 1-C-(indol-3-yl)glycerol 3-phosphate; L-tryptophan and glyceraldehyde-3-phosphate-forming] | H2O + D-glyceraldehyde 3-phosphate + L-tryptophan zwitterion <-> L-serine + (1S,2R)-1-C-(indol-3-yl)glycerol 3-phosphate(2-) | intracellular | 4.2.1.20 | trpB or trpA | -
(1S,2R)-1-C-(indol-3-yl)glycerol 3-phosphate D-glyceraldehyde-3-phosphate-lyase | indole + D-glyceraldehyde 3-phosphate <-> (1S,2R)-1-C-(indol-3-yl)glycerol 3-phosphate(2-) | intracellular | 4.1.2.8, 4.2.1.20 | trpA | -
1-(2-Carboxyphenylamino)-1-deoxy-D-ribulose-5-phosphate carboxy-lyase(cyclizing) | H(+) + 1-(2-carboxylatophenylamino)-1-deoxy-D-ribulose 5-phosphate(3-) <-> CO(2) + H2O + (1S,2R)-1-C-(indol-3-yl)glycerol 3-phosphate(2-) | intracellular | 4.1.1.48 | trpC | -
prephenate hydro-lyase (decarboxylating; phenylpyruvate-forming) | H(+) + prephenate <-> CO(2) + H2O + keto-phenylpyruvate | intracellular | 1.3.1.12, 4.2.1.51, 4.2.1.91 | EXIG_RS06435 | -
L-arogenate hydro-lyase (decarboxylating; L-phenylalanine-forming) | H(+) + L-arogenate(1-) <-> CO(2) + H2O + L-phenylalanine | intracellular | 4.2.1.51, 4.2.1.91 | EXIG_RS06435 | -
L-Phenylalanine:2-oxoglutarate aminotransferase | 2-oxoglutarate + L-phenylalanine <-> keto-phenylpyruvate + L-glutamate | intracellular | 2.6.1.1, 2.6.1.24, 2.6.1.42, 2.6.1.5, 2.6.1.57, 2.6.1.58, 2.6.1.60, 2.6.1.7, 2.6.1.9 | EXIG_RS12050 or EXIG_RS09120 or EXIG_RS02160 | -
L-tyrosine:2-oxoglutarate aminotransferase | 2-oxoglutarate + L-tyrosine zwitterion <-> 3-(4-hydroxyphenyl)pyruvate + L-glutamate | intracellular | 2.6.1.1, 2.6.1.5, 2.6.1.57, 2.6.1.9 | EXIG_RS09120 or EXIG_RS12050 | -
L-Tyrosine:NAD+ oxidoreductase (deaminating) | H2O + L-tyrosine zwitterion + NAD(+) <-> H(+) + NADH(2-) + NH4(+) + 3-(4-hydroxyphenyl)pyruvate | intracellular | 1.4.1.20 | EXIG_RS02160 | -
L-Tyrosine:oxygen oxidoreductase (deaminating) | H(+) + H2O + dioxygen + L-tyrosine zwitterion <-> H(+) + NH4(+) + 3-(4-hydroxyphenyl)pyruvate + hydrogen peroxide | intracellular | 1.4.3.2 | EXIG_RS09120 or EXIG_RS12050 | -
L-tyrosine:pyruvate aminotransferase | pyruvate + L-tyrosine zwitterion <-> 3-(4-hydroxyphenyl)pyruvate + L-alanine zwitterion | intracellular | 2.6.1.58 | EXIG_RS09120 or EXIG_RS12050 | -
L-phenylalanine:pyruvate aminotransferase | pyruvate + L-phenylalanine <-> keto-phenylpyruvate + L-alanine zwitterion | intracellular | 2.6.1.58 | EXIG_RS02160 or EXIG_RS09120 or EXIG_RS12050 | -
L-phenylalanine:NAD+ oxidoreductase (deaminating) | H2O + NAD(+) + L-phenylalanine <-> H(+) + NADH(2-) + NH4(+) + keto-phenylpyruvate | intracellular | 1.4.1.20, 1.4.1.9 | EXIG_RS02160 or EXIG_RS09120 or EXIG_RS12050 | -
shikimate:NAD+ 3-oxidoreductase | H(+) + NADH(2-) + 3-Dehydroshikimate <-> shikimate + NAD(+) | intracellular | 1.1.1.-, 1.1.1.25, 1.1.1.282 | aroE | -
ATP:shikimate 3-phosphotransferase | H(+) + 3-phosphoshikimate + ADP <-> ATP + shikimate | intracellular | 2.7.1.71 | EXIG_RS04770 | -
Shikimate:NADP+ 3-oxidoreductase | H(+) + NADPH + 3-Dehydroshikimate <-> NADP(+) + shikimate | intracellular | 1.1.1.25, 1.1.1.282 | aroE | -
Shikimate:pyrroloquinoline-quinone 3-oxidoreductase | 3-Dehydroshikimate + pyrroloquinoline quinol(3-) <-> pyrroloquinoline quinone + shikimate | intracellular | 1.1.5.8, 1.1.99.25 | aroE | -
chorismate pyruvate-lyase (amino-accepting; anthranilate-forming) | H(+) + anthranilate + H2O + pyruvate <-> NH4(+) + chorismate(2-) | intracellular | 4.1.3.27 | EXIG_RS00420 or trpE or EXIG_RS04950 | -
5-O-(1-Carboxyvinyl)-3-phosphoshikimate phosphate-lyase (chorismate-forming) | chorismate(2-) + phosphate <-> 5-O-(1-carboxylatovinyl)-3-phosphonatoshikimate | intracellular | 4.2.3.5 | aroC | -
Phosphoenolpyruvate:3-phosphoshikimate 5-O-(1-carboxyvinyl)-transferase | 3-phosphoshikimate + phosphoenolpyruvate <-> 5-O-(1-carboxylatovinyl)-3-phosphonatoshikimate + phosphate | intracellular | 2.5.1.19 | aroA | -
Chorismate pyruvate-lyase (amino-accepting) | H(+) + anthranilate + pyruvate + L-glutamate <-> chorismate(2-) + L-glutamine zwitterion | intracellular | 4.1.3.27 | EXIG_RS00420 or trpE or EXIG_RS04950 | -
Chorismate pyruvatemutase | chorismate(2-) <-> prephenate | intracellular | 5.4.99.5 | EXIG_RS11445 | -
L-Phenylalanine:oxygen oxidoreductase (deaminating) | H2O + dioxygen + L-phenylalanine <-> NH4(+) + keto-phenylpyruvate + hydrogen peroxide | intracellular | 1.4.3.2 | EXIG_RS02160 or EXIG_RS09120 or EXIG_RS12050 | -
L-Phenylalanine,tetrahydrobiopterin:oxygen oxidoreductase (4-hydroxylating) | 5,6,7,8-tetrahydrobiopterin + dioxygen + L-phenylalanine <-> H2O + D-erythro-7,8-dihydrobiopterin + L-tyrosine zwitterion | intracellular | 1.14.16.1 | EXIG_RS05625 | -
L-serine hydro-lyase (adding indole; L-tryptophan-forming) | H2O + L-tryptophan zwitterion <-> indole + L-serine | intracellular | 4.2.1.122, 4.2.1.20 | trpB or trpA | -
Phosphoenolpyruvate:D-erythrose-4-phosphate C-(1-carboxyvinyl)transferase (phosphate hydrolysing, 2-carboxy-2-oxoethyl-forming) | H2O + D-erythrose 4-phosphate(2-) + phosphoenolpyruvate <-> 7-phospho-2-dehydro-3-deoxy-D-arabino-heptonate + phosphate | intracellular | 2.5.1.54, 4.1.2.15 | EXIG_RS11445 | -
2-Dehydro-3-deoxy-D-arabino-heptonate 7-phosphate phosphate-lyase (cyclyzing) | (-)-3-dehydroquinate + phosphate <-> 7-phospho-2-dehydro-3-deoxy-D-arabino-heptonate | intracellular | 4.2.3.4, 4.6.1.3 | aroB | -
N-(5-Phospho-D-ribosyl)anthranilate:pyrophosphate phosphoribosyl-transferase | anthranilate + 5-phosphoribosyl diphosphate <-> diphosphate(3-) + N-(5-phosphonato-beta-D-ribosyl)anthranilate | intracellular | 2.4.2.18 | trpD | -
N-(5-Phospho-beta-D-ribosyl)anthranilate ketol-isomerase | N-(5-phosphonato-beta-D-ribosyl)anthranilate <-> 1-(2-carboxylatophenylamino)-1-deoxy-D-ribulose 5-phosphate(3-) | intracellular | 5.3.1.24 | EXIG_RS04965 | -
3-Dehydroquinate hydro-lyase | H2O + 3-Dehydroshikimate <-> (-)-3-dehydroquinate | intracellular | 4.2.1.10 | aroQ | -

Genes: trpB, trpA, EXIG_RS09120, EXIG_RS12050, EXIG_RS02160, EXIG_RS05625, EXIG_RS11445, aroC, trpC, EXIG_RS04965, trpD, EXIG_RS00420, trpE, EXIG_RS04950, EXIG_RS06435, aroA, EXIG_RS04770, aroE, aroQ, aroB

Subsystem: Phenylalanine, tyrosine and tryptophan biosynthesis